Ascorbate and aldarate metabolism in Limosilactobacillus reuteri
Subsystem of Lactobacillus reuteri strain KLR2001 (Tjmoutinho/Lactobacillus), a genome-scale metabolic model of Limosilactobacillus reuteri. It holds 4 reactions and 3 genes.
The model file names no subsystems; reactions are grouped by the subsystem or pathway that their identifiers have in BiGG, VMH, KEGG or MetaCyc, so a group may be only a fragment of its pathway.

reaction | equation | compartment | EC | gene rule | PMID
galactarate hydro-lyase (5-dehydro-4-deoxy-D-glucarate-forming) | D-Mucic acid → H2O + 5-Dehydro-4-deoxy-D-glucarate | cytosol | 4.2.1.42 | 1598_._293_._peg_._1512 | -
D-glucarate hydro-lyase | D-Glucarate → H2O + 2-Dehydro-3-deoxy-D-glucarate | cytosol | 4.2.1.40 | 1598_._293_._peg_._829 | -
D-Glucarate hydro-lyase | D-Glucarate → H2O + 5-Dehydro-4-deoxy-D-glucarate | cytosol | 4.2.1.40 | 1598_._293_._peg_._829 | -
rxn07493 | Phosphate + H+ + GDP-L-galactose ⇌ GDP + L-Galactose 1-phosphate | cytosol | 2.7.7.-, 2.7.7.69 | 1598_._293_._peg_._2122 | -